Inositol phosphate metabolism in an organism that the file does not name
Subsystem of iCEL1314 (Mouse-GEM), a genome-scale metabolic model of an organism that the file does not name. It holds 31 reactions and 36 genes.

1. RC07324, EC 5.5.1.4
   alpha-D-Glucose 6-phosphate => 1D-myo-Inositol 3-phosphate  (cytosol)
   Genes: inos-1

2. RC01187, EC 3.1.3.25
   H2O + 1D-myo-Inositol 3-phosphate => Phosphate + myo-Inositol  (cytosol)
   Genes: ttx-7 or gpap-1

3. RC01802, EC 2.7.8.11
   myo-Inositol + CDP diacylglycerol <=> H+ + CMP + Phosphatidylinositol  (cytosol)
   Genes: pisy-1

4. RC03361, EC 2.7.1.67
   ATP + Phosphatidylinositol => H+ + ADP + 1-Phosphatidyl-1D-myo-inositol 4-phosphate  (cytosol)
   Genes: (C56A3.8 or ZC8.6) or (Y75B8A.24 or pifk-1)

5. RC05795, EC 2.7.1.154
   ATP + 1-Phosphatidyl-1D-myo-inositol 4-phosphate => H+ + ADP + phosphatidylinositol-3,4-bisphosphate  (cytosol)
   Genes: piki-1

6. RC07299, EC 3.1.3.66
   H2O + phosphatidylinositol-3,4-bisphosphate => Phosphate + 1-Phosphatidyl-1D-myo-inositol 3-phosphate  (cytosol)
   Genes: R01H10.7

7. RC05802, EC 2.7.1.150
   ATP + 1-Phosphatidyl-1D-myo-inositol 3-phosphate => H+ + ADP + 1-phosphatidyl-1D-myo-inositol 3,5-bisphosphate(5-)  (cytosol)
   Genes: ppk-3

8. RC12124, EC 3.1.3.-
   H2O + 1-phosphatidyl-1D-myo-inositol 3,5-bisphosphate(5-) => Phosphate + 1-Phosphatidyl-1D-myo-inositol 3-phosphate  (cytosol)
   Genes: C34B7.2

9. RC03363, EC 3.1.3.64
   H2O + 1-Phosphatidyl-1D-myo-inositol 3-phosphate => Phosphate + Phosphatidylinositol  (cytosol)
   Genes: mtm-3

10. RC03362, EC 2.7.1.137
   ATP + Phosphatidylinositol => H+ + ADP + 1-Phosphatidyl-1D-myo-inositol 3-phosphate  (cytosol)
   Genes: vps-34

11. DMN0054
   1-Phosphatidyl-1D-myo-inositol 3-phosphate =>  (cytosol)
   Genes: NA

12. RC03332, EC 3.1.4.11
   H2O + Phosphatidylinositol => H+ + diacylglycerol (phospholipids) + 1D-myo-Inositol 1-phosphate  (cytosol)
   Genes: plc-1 or plc-2 or plc-3 or plc-4 or egl-8

13. RC01185, EC 3.1.3.25
   H2O + 1D-myo-Inositol 1-phosphate => Phosphate + myo-Inositol  (cytosol)
   Genes: ttx-7 or gpap-1

14. RC10951, EC 2.7.1.150
   ATP + Phosphatidylinositol => H+ + ADP + 1-Phosphatidyl-1D-myo-inositol 5-phosphate  (cytosol)
   Genes: ppk-3

15. RC05803, EC 2.7.1.149
   ATP + 1-Phosphatidyl-1D-myo-inositol 5-phosphate => H+ + ADP + phosphatidylinositol 4,5-bisphosphate  (cytosol)
   Genes: ppk-2

16. RC04404, EC 3.1.3.36
   H2O + phosphatidylinositol 4,5-bisphosphate => Phosphate + 1-Phosphatidyl-1D-myo-inositol 4-phosphate  (cytosol)
   Genes: inpp-1 or ocrl-1 or unc-26

17. RC03469, EC 2.7.1.68
   ATP + 1-Phosphatidyl-1D-myo-inositol 4-phosphate => H+ + ADP + phosphatidylinositol 4,5-bisphosphate  (cytosol)
   Genes: ppk-1

18. RC04545, EC 2.7.1.153
   ATP + phosphatidylinositol 4,5-bisphosphate => H+ + ADP + phosphatidylinositol-3,4,5-trisphosphate  (cytosol)
   Genes: age-1 and aap-1

19. RC04513, EC 3.1.3.67
   H2O + phosphatidylinositol-3,4,5-trisphosphate => Phosphate + phosphatidylinositol 4,5-bisphosphate  (cytosol)
   Genes: daf-18

20. RC03435, EC 3.1.4.11
   H2O + phosphatidylinositol 4,5-bisphosphate => H+ + diacylglycerol (phospholipids) + 1D-myo-Inositol 1,4,5-trisphosphate  (cytosol)
   Genes: plc-1 or plc-2 or plc-3 or plc-4 or egl-8

21. RC03394, EC 3.1.3.56
   H2O + 1D-myo-Inositol 1,4,5-trisphosphate => Phosphate + 1D-myo-Inositol 1,4-bisphosphate  (cytosol)
   Genes: C01B10.3 or ipp-5

22. RC03393, EC 3.1.3.57
   H2O + 1D-myo-Inositol 1,4-bisphosphate => Phosphate + 1D-myo-Inositol 4-phosphate  (cytosol)
   Genes: ND

23. RC01186, EC 3.1.3.25
   H2O + 1D-myo-Inositol 4-phosphate => Phosphate + myo-Inositol  (cytosol)
   Genes: ttx-7 or gpap-1

24. RC10065, EC 2.7.1.151
   2 ATP + 1D-myo-Inositol 1,4,5-trisphosphate <=> 2 H+ + 2 ADP + 1D-myo-Inositol 1,3,4,5,6-pentakisphosphate  (cytosol)
   Genes: impk-1

25. DMN1004
   1D-myo-Inositol 1,3,4,5,6-pentakisphosphate =>  (cytosol)
   Genes: NA

26. RC03433, EC 2.7.1.127
   ATP + 1D-myo-Inositol 1,4,5-trisphosphate <=> H+ + ADP + 1D-myo-Inositol 1,3,4,5-tetrakisphosphate  (cytosol)
   Genes: lfe-2

27. RC03430, EC 3.1.3.56
   H2O + 1D-myo-Inositol 1,3,4,5-tetrakisphosphate => Phosphate + 1D-myo-Inositol 1,3,4-trisphosphate  (cytosol)
   Genes: C01B10.3 or ipp-5

28. DMN1007
   1D-myo-Inositol 1,3,4-trisphosphate =>  (cytosol)
   Genes: NA

29. RC08981, EC 3.1.3.78
   H2O + phosphatidylinositol 4,5-bisphosphate => Phosphate + 1-Phosphatidyl-1D-myo-inositol 5-phosphate  (cytosol)
   Genes: Y71H2AM.2

30. RC10928, EC 3.1.3.95
   H2O + 1-phosphatidyl-1D-myo-inositol 3,5-bisphosphate(5-) => Phosphate + 1-Phosphatidyl-1D-myo-inositol 5-phosphate  (cytosol)
   Genes: mtm-1 or mtm-3 or mtm-6

31. DMN0055
   phosphatidylinositol-3,4-bisphosphate =>  (cytosol)
   Genes: NA

Genes: pisy-1, inos-1, ttx-7, gpap-1, C56A3.8, ZC8.6, Y75B8A.24, pifk-1, vps-34, piki-1, ppk-1, inpp-1, ocrl-1, unc-26, ppk-2, age-1, aap-1, plc-1, plc-2, plc-3, plc-4, egl-8, C01B10.3, ipp-5, daf-18, Y71H2AM.2, ND, impk-1, lfe-2, R01H10.7, ppk-3, C34B7.2, mtm-1, mtm-3, mtm-6, NA